A KEGG organism pathway
Organism: Citrobacter sp. FDAARGOS_156 (Prokaryotes > Bacteria > Enterobacteria > Citrobacter)
Derived from the reference map by orthology, which does not show that the pathway is active here.

## Reactions
* 1-Hydroxymethylnaphthalene => 1-Naphthaldehyde. 1-Hydroxymethylnaphthalene + NAD+ <=> 1-Naphthaldehyde + NADH + H+ (R06917, EC 1.1.1.1). Catalysed by alcohol dehydrogenase: AL515_11345; S-(hydroxymethyl)glutathione dehydrogenase / alcohol dehydrogenase: AL515_12640; acetaldehyde dehydrogenase / alcohol dehydrogenase: AL515_13290; alcohol dehydrogenase: AL515_00500, fucO (AL515_02150).
* (2-Naphthyl)methanol => 2-Naphthaldehyde. (2-Naphthyl)methanol + NAD+ <=> 2-Naphthaldehyde + NADH + H+ (R06927, EC 1.1.1.1). Catalysed by alcohol dehydrogenase: AL515_11345; S-(hydroxymethyl)glutathione dehydrogenase / alcohol dehydrogenase: AL515_12640; acetaldehyde dehydrogenase / alcohol dehydrogenase: AL515_13290; alcohol dehydrogenase: AL515_00500, fucO.

Name of this pathway: Naphthalene degradation - Citrobacter sp. FDAARGOS_156
KEGG pathway cif00626
Class: Metabolism > Xenobiotics biodegradation and metabolism
